1715004.0 (lanl/friendlyNets): Cysteine and methionine metabolism
Organism: Clostridiales bacterium KLE1615
19 reactions and 17 genes.
The model file names no subsystems; reactions are grouped by the subsystem or pathway that their identifiers have in BiGG, VMH, KEGG or MetaCyc, so a group may be only a fragment of its pathway.

1. acetyl-CoA:L-serine O-acetyltransferase, EC 2.3.1.30
   Acetyl-CoA + L-Serine → CoA + O-Acetyl-L-serine  (cytosol)
   Genes: WP_066562362.1

2. O3-acetyl-L-serine:hydrogen-sulfide 2-amino-2-carboxyethyltransferase, EC 2.5.1.47, 2.5.1.65
   H2S + O-Acetyl-L-serine → Acetate + L-Cysteine  (cytosol)
   Genes: WP_066560901.1

3. O-Acetyl-L-homoserine succinate-lyase (adding cysteine), EC 2.5.1.48
   L-Cysteine + O-Acetyl-L-homoserine ⇌ Acetate + H+ + Cystathionine  (cytosol)
   Genes: WP_066559388.1

4. RXN-721
   L-Cysteine + O-Acetyl-L-homoserine ⇌ (2R)-2-azaniumyl-4-{[(2R)-2-azaniumyl-2-carboxylatoethyl]sulfanyl}butanoate + Acetate + H+  (cytosol)
   Genes: WP_066559388.1

5. O-Succinyl-L-homoserine succinate-lyase (adding cysteine), EC 2.5.1.48, 4.2.99.9
   L-Cysteine + O-Succinyl-L-homoserine ⇌ Succinate + H+ + (2R)-2-azaniumyl-4-{[(2R)-2-azaniumyl-2-carboxylatoethyl]sulfanyl}butanoate  (cytosol)
   Genes: WP_066556735.1 or WP_082868479.1 or WP_066559388.1

6. L-Cysteine:2-oxoglutarate aminotransferase, EC 2.6.1.1, 2.6.1.3
   2-Oxoglutarate + L-Cysteine ⇌ Mercaptopyruvate + L-Glutamate  (cytosol)
   Genes: WP_066558731.1 or WP_066562828.1

7. L-cysteine:NAD+ oxidoreductase, EC 1.8.1.6
   NAD + 2 L-Cysteine → NADH + H+ + L-Cystine  (cytosol)

8. S-Adenosyl-L-homocysteine homocysteinylribohydrolase, EC 3.2.2.9
   H2O + S-Adenosyl-homocysteine ⇌ Adenine + S-Ribosylhomocysteine  (cytosol)
   Genes: WP_066556688.1

9. Methylthioadenosine methylthioribohydrolase, EC 3.2.2.16, 3.2.2.9
   5-Methylthioadenosine + H2O ⇌ Adenine + 5-Methylthio-D-ribose  (cytosol)
   Genes: WP_066556688.1 and WP_066556688.1

10. O-acetyl-L-homoserine:hydrogen sulfide S-(3-amino-3-carboxypropyl)transferase, EC 2.5.1.49, 4.2.99.10
   H2S + O-Acetyl-L-homoserine → Acetate + Homocysteine  (cytosol)
   Genes: WP_066556735.1 or WP_082868479.1

11. 5-Methyltetrahydrofolate:L-homocysteine S-methyltransferase, EC 2.1.1.13
   Homocysteine + 5-Methyltetrahydrofolate ⇌ L-Methionine + Tetrahydrofolate  (cytosol)
   Genes: WP_066560298.1 or WP_066560299.1

12. ATP:L-methionine S-adenosyltransferase, EC 2.5.1.6
   H2O + ATP + L-Methionine → Phosphate + PPi + S-Adenosyl-L-methionine + H+  (cytosol)
   Genes: WP_066563530.1

13. L-methionine:oxidized-thioredoxin S-oxidoreductase, EC 1.8.4.13, 1.8.4.14
   H2O + L-Methionine + trdox ⇌ L-Methionine S-oxide + trdrd  (cytosol)
   Genes: WP_066559636.1 or WP_066559253.1

14. O-acetyl-L-homoserine acetate-lyase (L-homocysteine forming)
   O-Acetyl-L-homoserine + H2S2O3 + trdrd → Acetate + H+ + Sulfite + Homocysteine + trdox  (cytosol)
   Genes: WP_066556735.1 or WP_082868479.1

15. S-Adenosyl-L-homocysteine hydrolase, EC 3.3.1.1
   H2O + S-Adenosyl-homocysteine ⇌ Homocysteine + Adenosine  (cytosol)
   Genes: WP_066558780.1

16. S-Adenosylmethioninamine:putrescine 3-aminopropyltransferase, EC 2.5.1.16
   S-Adenosylmethioninamine + Putrescine → H+ + 5-Methylthioadenosine + Spermidine  (cytosol)
   Genes: WP_066558061.1

17. Succinyl-CoA:L-homoserine O-succinyltransferase, EC 2.3.1.46
   Succinyl-CoA + L-Homoserine → CoA + O-Succinyl-L-homoserine  (cytosol)
   Genes: WP_066563193.1 or WP_066563887.1

18. O4-succinyl-L-homoserine:hydrogen sulfide S-(3-amino-3-carboxypropyl)transferase, EC 2.5.1.-, 2.5.1.48
   O-Succinyl-L-homoserine + H2S → Succinate + Homocysteine  (cytosol)
   Genes: WP_066556735.1 or WP_082868479.1 or WP_066559388.1

19. O-Succinyl-L-homoserine succinate-lyase (deaminating; 2-oxobutanoate-forming), EC 2.5.1.48, 4.3.1.-
   H2O + O-Succinyl-L-homoserine → NH3 + Succinate + H+ + 2-Oxobutyrate  (cytosol)
   Genes: WP_066559388.1